One subsystem of Mergem of CHO translated to metanetx (mergem v1.1.0) (natJimenez/eukaryo_methods), a genome-scale metabolic model of an organism or community that the file does not name: 5 reactions and 67 genes.

1. RXN66-183
   bupropion + a reduced two electron carrier -> erythrohydrobupropion + an oxidized electron carrier  (cytosol)

2. bupropion hydroxylase
   bupropion + a reduced [NADPH-hemoprotein reductase] + dioxygen -> hydroxybupropion + an oxidized [NADPH-hemoprotein reductase] + H2O  (cytosol)
   Genes: gp_EGW__ONE____TWO____EIGHT____ONE____EIGHT______FOUR____SIX______ONE__ or gp_EGV__NINE____THREE____THREE____EIGHT____FOUR______FOUR____SIX______ONE__ or gp_EGW__ONE____ZERO____FIVE____FOUR____FIVE______FOUR____SIX______ONE__ or gp_EGV__NINE____SEVEN____FIVE____TWO____SIX______FOUR____SIX______ONE__ or gp_EGV__NINE____SEVEN____THREE____THREE____SEVEN______FOUR____SIX______ONE__ or gp_EGW__ZERO____SIX____FOUR____TWO____ZERO______FOUR____SIX______ONE__ or gp_EGV__NINE____FOUR____FIVE____FIVE____FOUR______FOUR____SIX______ONE__ or gp_EGV__NINE____FOUR____FIVE____FIVE____SIX______FOUR____SIX______ONE__ or gp_EGW__ONE____TWO____FOUR____SEVEN____ONE______FOUR____SIX______ONE__ or gp_EGV__NINE____FIVE____FIVE____ZERO____ONE______FOUR____SIX______ONE__ or gp_EGW__ZERO____SIX____FOUR____TWO____SIX______FOUR____SIX______ONE__ or gp_EGW__ZERO____FOUR____EIGHT____ONE____FOUR______FOUR____SIX______ONE__ or gp_EGW__ONE____ZERO____SIX____SEVEN____FIVE______FOUR____SIX______ONE__ or gp_EGV__NINE____THREE____THREE____EIGHT____SIX______FOUR____SIX______ONE__ or gp_EGW__ONE____FIVE____TWO____SEVEN____FIVE______FOUR____SIX______ONE__ or gp_EGW__ONE____THREE____ONE____NINE____FOUR______FOUR____SIX______ONE__ or gp_EGW__ZERO____FOUR____EIGHT____ONE____FIVE______FOUR____SIX______ONE__ or gp_EGV__NINE____FIVE____ONE____SEVEN____TWO______FOUR____SIX______ONE__ or gp_EGW__ZERO____TWO____ZERO____NINE____EIGHT______FOUR____SIX______ONE__ or gp_EGV__NINE____SIX____TWO____NINE____SIX______FOUR____SIX______ONE__ or gp_EGW__ONE____FOUR____ONE____FOUR____FOUR______FOUR____SIX______ONE__ or gp_EGV__NINE____FIVE____FOUR____NINE____TWO______FOUR____SIX______ONE__ or gp_EGW__ONE____FOUR____EIGHT____ONE____FIVE______FOUR____SIX______ONE__ or gp_EGV__NINE____FIVE____FOUR____NINE____THREE______FOUR____SIX______ONE__ or gp_EGW__ZERO____TWO____ZERO____NINE____SEVEN______FOUR____SIX______ONE__ or gp_EGV__NINE____FIVE____FOUR____NINE____ONE______FOUR____SIX______ONE__ or gp_EGW__ONE____FOUR____ONE____SEVEN____NINE______FOUR____SIX______ONE__ or gp_EGV__NINE____FOUR____FIVE____FIVE____EIGHT______FOUR____SIX______ONE__ or gp_EGV__NINE____FOUR____TWO____TWO____SIX______FOUR____SIX______ONE__ or gp_EGW__ZERO____SIX____FOUR____TWO____FIVE______FOUR____SIX______ONE__ or gp_EGV__NINE____FIVE____FOUR____NINE____FOUR______FOUR____SIX______ONE__ or gp_EGW__ZERO____SIX____FOUR____TWO____TWO______FOUR____SIX______ONE__ or gp_EGW__ONE____TWO____FOUR____SEVEN____TWO______FOUR____SIX______ONE__ or gp_EGV__NINE____FIVE____ONE____SEVEN____FOUR______FOUR____SIX______ONE__ or gp_EGV__NINE____FIVE____ONE____SEVEN____THREE______FOUR____SIX______ONE__ or gp_EGW__ZERO____SIX____FOUR____TWO____THREE______FOUR____SIX______ONE__ or gp_EGW__ONE____ZERO____FIVE____FOUR____ZERO______FOUR____SIX______ONE__ or gp_EGW__ONE____ZERO____FIVE____FOUR____TWO______FOUR____SIX______ONE__ or gp_EGW__ONE____THREE____ONE____NINE____FIVE______FOUR____SIX______ONE__ or gp_EGW__ONE____FOUR____ONE____FOUR____FIVE______FOUR____SIX______ONE__ or gp_EGW__ZERO____THREE____EIGHT____NINE____FOUR______FOUR____SIX______ONE__ or gp_EGV__NINE____FOUR____FIVE____FIVE____NINE______FOUR____SIX______ONE__ or gp_EGV__NINE____FOUR____FIVE____FIVE____FIVE______FOUR____SIX______ONE__ or gp_EGV__NINE____FIVE____EIGHT____NINE____THREE______FOUR____SIX______ONE__ or gp_EGV__NINE____FOUR____FIVE____FIVE____SEVEN______FOUR____SIX______ONE__ or gp_EGW__ONE____ZERO____SIX____SEVEN____THREE______FOUR____SIX______ONE__ or gp_EGW__ONE____FOUR____EIGHT____ONE____SIX______FOUR____SIX______ONE__ or gp_EGV__NINE____FIVE____EIGHT____NINE____FIVE______FOUR____SIX______ONE__ or gp_EGV__NINE____FIVE____ONE____SEVEN____FIVE______FOUR____SIX______ONE__ or gp_EGV__NINE____FIVE____FOUR____NINE____SIX______FOUR____SIX______ONE__ or gp_EGW__ZERO____FOUR____ONE____SEVEN____EIGHT______FOUR____SIX______ONE__ or gp_EGV__NINE____FIVE____EIGHT____NINE____FOUR______FOUR____SIX______ONE__ or gp_EGW__ONE____ZERO____SIX____SEVEN____EIGHT______FOUR____SIX______ONE__ or gp_EGW__ONE____TWO____ONE____TWO____TWO______FOUR____SIX______ONE__ or gp_EGW__ZERO____SIX____FOUR____TWO____FOUR______FOUR____SIX______ONE__ or gp_EGW__ONE____ZERO____SIX____SEVEN____SIX______FOUR____SIX______ONE__ or gp_EGV__NINE____NINE____ONE____TWO____TWO______FOUR____SIX______ONE__ or gp_EGW__ONE____TWO____EIGHT____ONE____SEVEN______FOUR____SIX______ONE__ or gp_EGW__ONE____ZERO____SIX____SEVEN____SEVEN______FOUR____SIX______ONE__ or gp_EGW__ONE____ZERO____SIX____SEVEN____FOUR______FOUR____SIX______ONE__ or gp_EGV__NINE____SEVEN____THREE____THREE____FIVE______FOUR____SIX______ONE__ or gp_EGW__ONE____TWO____ONE____EIGHT____SIX______FOUR____SIX______ONE__ or gp_EGW__ONE____TWO____ONE____TWO____ONE______FOUR____SIX______ONE__ or gp_EGV__NINE____THREE____FIVE____ONE____FIVE______FOUR____SIX______ONE__ or gp_EGW__ONE____TWO____ONE____TWO____ZERO______FOUR____SIX______ONE__ or gp_EGW__ONE____ZERO____FIVE____FOUR____ONE______FOUR____SIX______ONE__ or gp_EGV__NINE____NINE____ONE____TWO____THREE______FOUR____SIX______ONE__

3. RXN66-182
   bupropion + a reduced two electron carrier -> threohydrobupropion + an oxidized electron carrier  (cytosol)

4. RXN66-184
   bupropion -> 3-chlorobenzoate  (cytosol)

5. RXN66-185
   3-chlorobenzoate + glycine -> m-chlorohippurate + H2O  (cytosol)

Genes: gp_EGW__ONE____TWO____EIGHT____ONE____EIGHT______FOUR____SIX______ONE__, gp_EGV__NINE____THREE____THREE____EIGHT____FOUR______FOUR____SIX______ONE__, gp_EGW__ONE____ZERO____FIVE____FOUR____FIVE______FOUR____SIX______ONE__, gp_EGV__NINE____SEVEN____FIVE____TWO____SIX______FOUR____SIX______ONE__, gp_EGV__NINE____SEVEN____THREE____THREE____SEVEN______FOUR____SIX______ONE__, gp_EGW__ZERO____SIX____FOUR____TWO____ZERO______FOUR____SIX______ONE__, gp_EGV__NINE____FOUR____FIVE____FIVE____FOUR______FOUR____SIX______ONE__, gp_EGV__NINE____FOUR____FIVE____FIVE____SIX______FOUR____SIX______ONE__, gp_EGW__ONE____TWO____FOUR____SEVEN____ONE______FOUR____SIX______ONE__, gp_EGV__NINE____FIVE____FIVE____ZERO____ONE______FOUR____SIX______ONE__, gp_EGW__ZERO____SIX____FOUR____TWO____SIX______FOUR____SIX______ONE__, gp_EGW__ZERO____FOUR____EIGHT____ONE____FOUR______FOUR____SIX______ONE__, gp_EGW__ONE____ZERO____SIX____SEVEN____FIVE______FOUR____SIX______ONE__, gp_EGV__NINE____THREE____THREE____EIGHT____SIX______FOUR____SIX______ONE__, gp_EGW__ONE____FIVE____TWO____SEVEN____FIVE______FOUR____SIX______ONE__, gp_EGW__ONE____THREE____ONE____NINE____FOUR______FOUR____SIX______ONE__, gp_EGW__ZERO____FOUR____EIGHT____ONE____FIVE______FOUR____SIX______ONE__, gp_EGV__NINE____FIVE____ONE____SEVEN____TWO______FOUR____SIX______ONE__, gp_EGW__ZERO____TWO____ZERO____NINE____EIGHT______FOUR____SIX______ONE__, gp_EGV__NINE____SIX____TWO____NINE____SIX______FOUR____SIX______ONE__, gp_EGW__ONE____FOUR____ONE____FOUR____FOUR______FOUR____SIX______ONE__, gp_EGV__NINE____FIVE____FOUR____NINE____TWO______FOUR____SIX______ONE__, gp_EGW__ONE____FOUR____EIGHT____ONE____FIVE______FOUR____SIX______ONE__, gp_EGV__NINE____FIVE____FOUR____NINE____THREE______FOUR____SIX______ONE__, gp_EGW__ZERO____TWO____ZERO____NINE____SEVEN______FOUR____SIX______ONE__, gp_EGV__NINE____FIVE____FOUR____NINE____ONE______FOUR____SIX______ONE__, gp_EGW__ONE____FOUR____ONE____SEVEN____NINE______FOUR____SIX______ONE__, gp_EGV__NINE____FOUR____FIVE____FIVE____EIGHT______FOUR____SIX______ONE__, gp_EGV__NINE____FOUR____TWO____TWO____SIX______FOUR____SIX______ONE__, gp_EGW__ZERO____SIX____FOUR____TWO____FIVE______FOUR____SIX______ONE__, gp_EGV__NINE____FIVE____FOUR____NINE____FOUR______FOUR____SIX______ONE__, gp_EGW__ZERO____SIX____FOUR____TWO____TWO______FOUR____SIX______ONE__, gp_EGW__ONE____TWO____FOUR____SEVEN____TWO______FOUR____SIX______ONE__, gp_EGV__NINE____FIVE____ONE____SEVEN____FOUR______FOUR____SIX______ONE__, gp_EGV__NINE____FIVE____ONE____SEVEN____THREE______FOUR____SIX______ONE__, gp_EGW__ZERO____SIX____FOUR____TWO____THREE______FOUR____SIX______ONE__, gp_EGW__ONE____ZERO____FIVE____FOUR____ZERO______FOUR____SIX______ONE__, gp_EGW__ONE____ZERO____FIVE____FOUR____TWO______FOUR____SIX______ONE__, gp_EGW__ONE____THREE____ONE____NINE____FIVE______FOUR____SIX______ONE__, gp_EGW__ONE____FOUR____ONE____FOUR____FIVE______FOUR____SIX______ONE__, gp_EGW__ZERO____THREE____EIGHT____NINE____FOUR______FOUR____SIX______ONE__, gp_EGV__NINE____FOUR____FIVE____FIVE____NINE______FOUR____SIX______ONE__, gp_EGV__NINE____FOUR____FIVE____FIVE____FIVE______FOUR____SIX______ONE__, gp_EGV__NINE____FIVE____EIGHT____NINE____THREE______FOUR____SIX______ONE__, gp_EGV__NINE____FOUR____FIVE____FIVE____SEVEN______FOUR____SIX______ONE__, gp_EGW__ONE____ZERO____SIX____SEVEN____THREE______FOUR____SIX______ONE__, gp_EGW__ONE____FOUR____EIGHT____ONE____SIX______FOUR____SIX______ONE__, gp_EGV__NINE____FIVE____EIGHT____NINE____FIVE______FOUR____SIX______ONE__, gp_EGV__NINE____FIVE____ONE____SEVEN____FIVE______FOUR____SIX______ONE__, gp_EGV__NINE____FIVE____FOUR____NINE____SIX______FOUR____SIX______ONE__, gp_EGW__ZERO____FOUR____ONE____SEVEN____EIGHT______FOUR____SIX______ONE__, gp_EGV__NINE____FIVE____EIGHT____NINE____FOUR______FOUR____SIX______ONE__, gp_EGW__ONE____ZERO____SIX____SEVEN____EIGHT______FOUR____SIX______ONE__, gp_EGW__ONE____TWO____ONE____TWO____TWO______FOUR____SIX______ONE__, gp_EGW__ZERO____SIX____FOUR____TWO____FOUR______FOUR____SIX______ONE__, gp_EGW__ONE____ZERO____SIX____SEVEN____SIX______FOUR____SIX______ONE__, gp_EGV__NINE____NINE____ONE____TWO____TWO______FOUR____SIX______ONE__, gp_EGW__ONE____TWO____EIGHT____ONE____SEVEN______FOUR____SIX______ONE__, gp_EGW__ONE____ZERO____SIX____SEVEN____SEVEN______FOUR____SIX______ONE__, gp_EGW__ONE____ZERO____SIX____SEVEN____FOUR______FOUR____SIX______ONE__, gp_EGV__NINE____SEVEN____THREE____THREE____FIVE______FOUR____SIX______ONE__, gp_EGW__ONE____TWO____ONE____EIGHT____SIX______FOUR____SIX______ONE__, gp_EGW__ONE____TWO____ONE____TWO____ONE______FOUR____SIX______ONE__, gp_EGV__NINE____THREE____FIVE____ONE____FIVE______FOUR____SIX______ONE__, gp_EGW__ONE____TWO____ONE____TWO____ZERO______FOUR____SIX______ONE__, gp_EGW__ONE____ZERO____FIVE____FOUR____ONE______FOUR____SIX______ONE__, gp_EGV__NINE____NINE____ONE____TWO____THREE______FOUR____SIX______ONE__

Subsystem: bupropion degradation